Cardiolipin Biosynthesis CL(14:0/i-19:0/i-20:0/a-21:0) (PW205877)

Organism: Homo sapiens
Category: Metabolic

Reactions among these elements
1. Dihydroxyacetone phosphate + NADH => Glycerol 3-phosphate + NAD; enzyme: Glycerol-3-phosphate dehydrogenase [NAD(+)], cytoplasmic (GPD1)
2. Tetradecanoyl-CoA  + Glycerol 3-phosphate => Coenzyme A + LysoPA(14:0/0:0); enzyme: Glycerol-3-phosphate acyltransferase (GPAM), glycerol-3-phosphate acyltransferase

Proteins
Glycerol-3-phosphate dehydrogenase [NAD(+)], cytoplasmic (GPD1, P21695); 1-Acyl-sn-glycerol-3-phosphate acyltransferase epsilon (AGPAT5, Q9NUQ2); Phosphatidate cytidylyltransferase 2 (CDS2, O95674); CDP-diacylglycerol--glycerol-3-phosphate 3-phosphatidyltransferase, mitochondrial (PGS1, Q32NB8); Phosphatidylglycerophosphatase and protein-tyrosine phosphatase 1 (PTPMT1, Q8WUK0); Cardiolipin synthase (CRLS1, Q9UJA2); Glycerol-3-phosphate acyltransferase

Genes in the diagram
GPAM

Metabolites
CDP-DG(i-20:0/a-21:0); Coenzyme A; Cytidine monophosphate; Cytidine triphosphate; Dihydroxyacetone phosphate; Glycerol 3-phosphate; Hydrogen Ion; Isononadecanoyl-CoA; LysoPA(14:0/0:0); NAD; NADH; PG(16:0/16:0); PGP(14:0/i-19:0); Phosphate; Pyrophosphate; Tetradecanoyl-CoA ; Water

Description
Cardiolipin (CL) is an important component of the inner mitochondrial membrane where it constitutes about 20% of the total lipid composition. It is essential for the optimal function of numerous enzymes that are involved in mitochondrial energy metabolism (Wikipedia). Cardiolipin biosynthesis occurs mainly in the mitochondria, but there also exists an alternative synthesis route for CDP-diacylglycerol that takes place in the endoplasmic reticulum. This second route may supplement this pathway. All membrane-localized enzymes are coloured dark green in the image. First, dihydroxyacetone phosphate (or glycerone phosphate) from glycolysis is used by the cytosolic enzyme glycerol-3-phosphate dehydrogenase [NAD(+)] to synthesize sn-glycerol 3-phosphate. Second, the mitochondrial outer membrane enzyme glycerol-3-phosphate acyltransferase esterifies an acyl-group to the sn-1 position of sn-glycerol 3-phosphate to form 1-acyl-sn-glycerol 3-phosphate (lysophosphatidic acid or LPA). Third, the enzyme 1-acyl-sn-glycerol-3-phosphate acyltransferase converts LPA into phosphatidic acid (PA or 1,2-diacyl-sn-glycerol 3-phosphate) by esterifying an acyl-group to the sn-2 position of the glycerol backbone. PA is then transferred to the inner mitochondrial membrane to continue cardiolipin synthesis. Fourth, magnesium-dependent phosphatidate cytidylyltransferase catalyzes the conversion of PA into CDP-diacylglycerol. Fifth, CDP-diacylglycerol--glycerol-3-phosphate 3-phosphatidyltransferase synthesizes phosphatidylglycerophosphate (PGP). Sixth, phosphatidylglycerophosphatase and protein-tyrosine phosphatase dephosphorylates PGP to form phosphatidylglycerol (PG). Last, cardiolipin synthase catalyzes the synthesis of cardiolipin by transferring a phosphatidyl group from a second CDP-diacylglycerol to PG. It requires a divalent metal cation cofactor.

References
PMID 16678169, PMID 21173190, PMID 22409430, PMID 18238778, PMID 16460752